siroheme biosynthesis in an organism or community that the file does not name
Subsystem of Andres (Talon-Jost/SynCom), a genome-scale metabolic model of an organism or community that the file does not name. It holds 5 reactions and 1 gene.

1. S-Adenosyl-L-methionine:uroporphyrin-III C-methyltransferase, EC 2.1.1.107
   2 S-Adenosyl-L-methionine + UroporphyrinogenIII ⇌ H+ + 2 S-Adenosyl-homocysteine + Precorrin 2  (cytosol)
   Genes: gnl_DSMZ_unitig_0_quiver_consensus_4499238_4497865

2. S-adenosyl-L-methionine:uroporphyrinogen-III C-methyltransferase, EC 2.1.1.107
   S-Adenosyl-L-methionine + UroporphyrinogenIII ⇌ H+ + S-Adenosyl-homocysteine + Precorrin 1  (cytosol)
   Genes: gnl_DSMZ_unitig_0_quiver_consensus_4499238_4497865

3. S-adenosyl-L-methionine:precorrin-1 C-methyltransferase, EC 2.1.1.107
   S-Adenosyl-L-methionine + Precorrin 1 ⇌ S-Adenosyl-homocysteine + Precorrin 2  (cytosol)
   Genes: gnl_DSMZ_unitig_0_quiver_consensus_4499238_4497865

4. S-Adenosyl-L-methionine:uroporphyrin-III C-methyltransferase, EC 1.3.1.76
   NAD + Precorrin 2 → 2 H+ + NADH + Sirohydrochlorin  (cytosol)
   Genes: gnl_DSMZ_unitig_0_quiver_consensus_4499238_4497865

5. S-Adenosyl-L-methionine:uroporphyrin-III C-methyltransferase, EC 4.99.1.4
   Fe2+ + Sirohydrochlorin → 2 H+ + Siroheme  (cytosol)
   Genes: gnl_DSMZ_unitig_0_quiver_consensus_4499238_4497865